One subsystem of filtered-Reactions.tbl (DriesClose/Validation-PaRMMoSaHN), a genome-scale metabolic model of an organism or community that the file does not name: 8 reactions and 2 genes.

reaction | equation | compartment | EC | gene rule | PMID
sn-Glycerol-3-phosphate:NAD+ 2-oxidoreductase | H+ + NADH + Glycerone-phosphate -> NAD + Glycerol-3-phosphate | cytosol | 1.1.1.8 | EABAIN_07195 | -
glycerol-3-phosphate dehydrogenase (menaquinone 7) | Glycerol-3-phosphate + Menaquinone 7 -> Glycerone-phosphate + mql7 | cytosol | 1.1.5.3 | EABAIN_06695 | -
sn-glycerol 3-phosphate:ubiquinone-8 oxidoreductase | Glycerol-3-phosphate + Ubiquinone-8 -> Glycerone-phosphate + Ubiquinol-8 | cytosol | 1.1.5.3 | EABAIN_06695 | -
glycerol-3-phosphate dehydrogenase (menaquinone-8) | Glycerol-3-phosphate + Menaquinone 8 -> Glycerone-phosphate + Menaquinol 8 | cytosol | 1.1.5.3 | EABAIN_06695 | -
anaerobic glycerol-3-phosphate dehydrogenase | Glycerol-3-phosphate + 2-Demethylmenaquinone 8 -> Glycerone-phosphate + 2-Demethylmenaquinol 8 | cytosol | 1.1.5.3 | EABAIN_06695 | -
glycerol-3-phosphate dehydrogenase (methylmenaquinone 7) | Glycerol-3-phosphate + methylmenaquinone 7 -> Glycerone-phosphate + methymenaquinol 7 | cytosol | 1.1.5.3 | EABAIN_06695 | -
sn-glycerol 3-phosphate:ubiquinone oxidoreductase | Glycerol-3-phosphate + Q -> Glycerone-phosphate + QH2 | cytosol | 1.1.5.3 | EABAIN_06695 | -
sn-glycerol 3-phosphate:quinone oxidoreductase | Glycerol-3-phosphate + Chinone -> Glycerone-phosphate + Quinol | cytosol | 1.1.5.3 | EABAIN_06695 | -

Subsystem: glycerol-3-phosphate shuttle